Diacylglycerol kinase beta (gene DGKB, UniProt Q9Y6T7, HMDBP00238, locus 7p21.2); also called 90 kDa diacylglycerol kinase, DAG kinase beta, DGK-beta, Diglyceride kinase beta (part 5 of 13)

Organism: Homo sapiens

Associated metabolites:
PA(18:3(9,11,15)-OH(13)/22:5(4Z,7Z,10Z,13Z,16Z)); PA(18:3(9,11,15)-OH(13)/22:5(7Z,10Z,13Z,16Z,19Z)); PA(18:3(9,11,15)-OH(13)/22:6(4Z,7Z,10Z,13Z,16Z,19Z)); PA(18:3(9,11,15)-OH(13)/24:0); PA(18:3(9,11,15)-OH(13)/24:1(15Z)); PA(18:3(9,11,15)-OH(13)/2:0); PA(18:3(9,11,15)-OH(13)/8:0); PA(18:3(9,11,15)-OH(13)/a-13:0); PA(18:3(9,11,15)-OH(13)/a-15:0); PA(18:3(9,11,15)-OH(13)/a-17:0); PA(18:3(9,11,15)-OH(13)/a-21:0); PA(18:3(9,11,15)-OH(13)/a-25:0); PA(18:3(9,11,15)-OH(13)/i-12:0); PA(18:3(9,11,15)-OH(13)/i-13:0); PA(18:3(9,11,15)-OH(13)/i-14:0); PA(18:3(9,11,15)-OH(13)/i-15:0); PA(18:3(9,11,15)-OH(13)/i-16:0); PA(18:3(9,11,15)-OH(13)/i-17:0); PA(18:3(9,11,15)-OH(13)/i-18:0); PA(18:3(9,11,15)-OH(13)/i-19:0); PA(18:3(9,11,15)-OH(13)/i-20:0); PA(18:3(9,11,15)-OH(13)/i-21:0); PA(18:3(9,11,15)-OH(13)/i-22:0); PA(18:3(9,11,15)-OH(13)/i-24:0); PA(18:3(9,11,15)-OH(13)/P-16:0); PA(18:3(9Z,12Z,15Z)/14:0); PA(18:3(9Z,12Z,15Z)/14:1(9Z)); PA(18:3(9Z,12Z,15Z)/15:0); PA(18:3(9Z,12Z,15Z)/16:0); PA(18:3(9Z,12Z,15Z)/16:1(9Z)); PA(18:3(9Z,12Z,15Z)/18:0); PA(18:3(9Z,12Z,15Z)/18:1(11Z)); PA(18:3(9Z,12Z,15Z)/18:1(12Z)-2OH(9,10)); PA(18:3(9Z,12Z,15Z)/18:1(12Z)-O(9S,10R)); PA(18:3(9Z,12Z,15Z)/18:1(9Z)); PA(18:3(9Z,12Z,15Z)/18:1(9Z)-O(12,13)); PA(18:3(9Z,12Z,15Z)/18:2(10E,12Z)+=O(9)); PA(18:3(9Z,12Z,15Z)/18:2(9Z,11E)+=O(13)); PA(18:3(9Z,12Z,15Z)/18:2(9Z,12Z)); PA(18:3(9Z,12Z,15Z)/18:3(10,12,15)-OH(9)); PA(18:3(9Z,12Z,15Z)/18:3(6Z,9Z,12Z)); PA(18:3(9Z,12Z,15Z)/18:3(9,11,15)-OH(13)); PA(18:3(9Z,12Z,15Z)/18:3(9Z,12Z,15Z)); PA(18:3(9Z,12Z,15Z)/18:4(6Z,9Z,12Z,15Z)); PA(18:3(9Z,12Z,15Z)/20:0); PA(18:3(9Z,12Z,15Z)/20:1(11Z)); PA(18:3(9Z,12Z,15Z)/20:2(11Z,14Z)); PA(18:3(9Z,12Z,15Z)/20:3(5Z,11Z,14Z)-O(8,9)); PA(18:3(9Z,12Z,15Z)/20:3(5Z,8Z,11Z)); PA(18:3(9Z,12Z,15Z)/20:3(5Z,8Z,11Z)-O(14R,15S)); PA(18:3(9Z,12Z,15Z)/20:3(5Z,8Z,14Z)-O(11S,12R)); PA(18:3(9Z,12Z,15Z)/20:3(6,8,11)-OH(5)); PA(18:3(9Z,12Z,15Z)/20:3(8Z,11Z,14Z)); PA(18:3(9Z,12Z,15Z)/20:3(8Z,11Z,14Z)-2OH(5,6)); PA(18:3(9Z,12Z,15Z)/20:3(8Z,11Z,14Z)-O(5,6)); PA(18:3(9Z,12Z,15Z)/20:4(5E,8Z,12Z,14Z)-OH(11R)); PA(18:3(9Z,12Z,15Z)/20:4(5Z,7E,11Z,14Z)-OH(9)); PA(18:3(9Z,12Z,15Z)/20:4(5Z,8Z,10E,14Z)-OH(12S)); PA(18:3(9Z,12Z,15Z)/20:4(5Z,8Z,11Z,13E)+=O(15)); PA(18:3(9Z,12Z,15Z)/20:4(5Z,8Z,11Z,13E)-OH(15S)); PA(18:3(9Z,12Z,15Z)/20:4(5Z,8Z,11Z,14Z)); PA(18:3(9Z,12Z,15Z)/20:4(5Z,8Z,11Z,14Z)-OH(16R)); PA(18:3(9Z,12Z,15Z)/20:4(5Z,8Z,11Z,14Z)-OH(17)); PA(18:3(9Z,12Z,15Z)/20:4(5Z,8Z,11Z,14Z)-OH(18R)); PA(18:3(9Z,12Z,15Z)/20:4(5Z,8Z,11Z,14Z)-OH(19S)); PA(18:3(9Z,12Z,15Z)/20:4(5Z,8Z,11Z,14Z)-OH(20)); PA(18:3(9Z,12Z,15Z)/20:4(6E,8Z,11Z,13E)-2OH(5S,15S)); PA(18:3(9Z,12Z,15Z)/20:4(6E,8Z,11Z,14Z)+=O(5)); PA(18:3(9Z,12Z,15Z)/20:4(6E,8Z,11Z,14Z)-OH(5S)); PA(18:3(9Z,12Z,15Z)/20:4(6Z,8E,10E,14Z)-2OH(5S,12R)); PA(18:3(9Z,12Z,15Z)/20:4(7E,9E,11Z,13E)-3OH(5S,6R,15S)); PA(18:3(9Z,12Z,15Z)/20:4(8Z,11Z,14Z,17Z)); PA(18:3(9Z,12Z,15Z)/20:4(8Z,11Z,14Z,17Z)-2OH(5S,6R)); PA(18:3(9Z,12Z,15Z)/20:5(5Z,8Z,10E,14Z,17Z)-OH(12)); PA(18:3(9Z,12Z,15Z)/20:5(5Z,8Z,11Z,14Z,16E)-OH(18)); PA(18:3(9Z,12Z,15Z)/20:5(5Z,8Z,11Z,14Z,16E)-OH(18R)); PA(18:3(9Z,12Z,15Z)/20:5(5Z,8Z,11Z,14Z,17Z)); PA(18:3(9Z,12Z,15Z)/20:5(6E,8Z,11Z,14Z,17Z)-OH(5)); PA(18:3(9Z,12Z,15Z)/20:5(7Z,9Z,11E,13E,17Z)-3OH(5,6,15)); PA(18:3(9Z,12Z,15Z)/22:0); PA(18:3(9Z,12Z,15Z)/22:1(13Z)); PA(18:3(9Z,12Z,15Z)/22:2(13Z,16Z)); PA(18:3(9Z,12Z,15Z)/22:4(7Z,10Z,13Z,16Z)); PA(18:3(9Z,12Z,15Z)/22:5(4Z,7Z,10Z,13Z,16Z)); PA(18:3(9Z,12Z,15Z)/22:5(4Z,7Z,10Z,13Z,19Z)-O(16,17)); PA(18:3(9Z,12Z,15Z)/22:5(7Z,10Z,13Z,16Z,19Z)); PA(18:3(9Z,12Z,15Z)/22:6(4Z,7Z,10Z,12E,16Z,19Z)-OH(14)); PA(18:3(9Z,12Z,15Z)/22:6(4Z,7Z,10Z,13E,15E,19Z)-OH(17)); PA(18:3(9Z,12Z,15Z)/22:6(4Z,7Z,10Z,13Z,16Z,19Z)); PA(18:3(9Z,12Z,15Z)/22:6(4Z,7Z,11E,13Z,15E,19Z)-2OH(10S,17)); PA(18:3(9Z,12Z,15Z)/22:6(4Z,8Z,10Z,13Z,16Z,19Z)-OH(7)); PA(18:3(9Z,12Z,15Z)/22:6(5Z,7Z,10Z,13Z,16Z,19Z)-OH(4)); PA(18:3(9Z,12Z,15Z)/22:6(5Z,8E,10Z,13Z,15E,19Z)-2OH(7S, 17S)); PA(18:3(9Z,12Z,15Z)/24:0); PA(18:3(9Z,12Z,15Z)/24:1(15Z)); PA(18:3(9Z,12Z,15Z)/5-iso PGF2VI); PA(18:3(9Z,12Z,15Z)/6 keto-PGF1alpha); PA(18:3(9Z,12Z,15Z)/LTE4); PA(18:3(9Z,12Z,15Z)/PGD1); PA(18:3(9Z,12Z,15Z)/PGD2); PA(18:3(9Z,12Z,15Z)/PGE1); PA(18:3(9Z,12Z,15Z)/PGE2); PA(18:3(9Z,12Z,15Z)/PGF1alpha); PA(18:3(9Z,12Z,15Z)/PGF2alpha); PA(18:3(9Z,12Z,15Z)/PGJ2); PA(18:3(9Z,12Z,15Z)/TXB2); PA(18:4(6Z,9Z,12Z,15Z)/14:0); PA(18:4(6Z,9Z,12Z,15Z)/14:1(9Z)); PA(18:4(6Z,9Z,12Z,15Z)/15:0); PA(18:4(6Z,9Z,12Z,15Z)/16:0); PA(18:4(6Z,9Z,12Z,15Z)/16:1(9Z)); PA(18:4(6Z,9Z,12Z,15Z)/18:0); PA(18:4(6Z,9Z,12Z,15Z)/18:1(11Z)); PA(18:4(6Z,9Z,12Z,15Z)/18:1(12Z)-2OH(9,10)); PA(18:4(6Z,9Z,12Z,15Z)/18:1(12Z)-O(9S,10R)); PA(18:4(6Z,9Z,12Z,15Z)/18:1(9Z)); PA(18:4(6Z,9Z,12Z,15Z)/18:1(9Z)-O(12,13)); PA(18:4(6Z,9Z,12Z,15Z)/18:2(10E,12Z)+=O(9)); PA(18:4(6Z,9Z,12Z,15Z)/18:2(9Z,11E)+=O(13)); PA(18:4(6Z,9Z,12Z,15Z)/18:2(9Z,12Z)); PA(18:4(6Z,9Z,12Z,15Z)/18:3(10,12,15)-OH(9)); PA(18:4(6Z,9Z,12Z,15Z)/18:3(6Z,9Z,12Z)); PA(18:4(6Z,9Z,12Z,15Z)/18:3(9,11,15)-OH(13)); PA(18:4(6Z,9Z,12Z,15Z)/18:3(9Z,12Z,15Z)); PA(18:4(6Z,9Z,12Z,15Z)/18:4(6Z,9Z,12Z,15Z)); PA(18:4(6Z,9Z,12Z,15Z)/20:0); PA(18:4(6Z,9Z,12Z,15Z)/20:1(11Z)); PA(18:4(6Z,9Z,12Z,15Z)/20:2(11Z,14Z)); PA(18:4(6Z,9Z,12Z,15Z)/20:3(5Z,11Z,14Z)-O(8,9)); PA(18:4(6Z,9Z,12Z,15Z)/20:3(5Z,8Z,11Z)); PA(18:4(6Z,9Z,12Z,15Z)/20:3(5Z,8Z,11Z)-O(14R,15S)); PA(18:4(6Z,9Z,12Z,15Z)/20:3(5Z,8Z,14Z)-O(11S,12R)); PA(18:4(6Z,9Z,12Z,15Z)/20:3(6,8,11)-OH(5)); PA(18:4(6Z,9Z,12Z,15Z)/20:3(8Z,11Z,14Z)); PA(18:4(6Z,9Z,12Z,15Z)/20:3(8Z,11Z,14Z)-2OH(5,6)); PA(18:4(6Z,9Z,12Z,15Z)/20:3(8Z,11Z,14Z)-O(5,6)); PA(18:4(6Z,9Z,12Z,15Z)/20:4(5E,8Z,12Z,14Z)-OH(11R)); PA(18:4(6Z,9Z,12Z,15Z)/20:4(5Z,7E,11Z,14Z)-OH(9)); PA(18:4(6Z,9Z,12Z,15Z)/20:4(5Z,8Z,10E,14Z)-OH(12S)); PA(18:4(6Z,9Z,12Z,15Z)/20:4(5Z,8Z,11Z,13E)+=O(15)); PA(18:4(6Z,9Z,12Z,15Z)/20:4(5Z,8Z,11Z,13E)-OH(15S)); PA(18:4(6Z,9Z,12Z,15Z)/20:4(5Z,8Z,11Z,14Z)); PA(18:4(6Z,9Z,12Z,15Z)/20:4(5Z,8Z,11Z,14Z)-OH(16R)); PA(18:4(6Z,9Z,12Z,15Z)/20:4(5Z,8Z,11Z,14Z)-OH(17)); PA(18:4(6Z,9Z,12Z,15Z)/20:4(5Z,8Z,11Z,14Z)-OH(18R)); PA(18:4(6Z,9Z,12Z,15Z)/20:4(5Z,8Z,11Z,14Z)-OH(19S)); PA(18:4(6Z,9Z,12Z,15Z)/20:4(5Z,8Z,11Z,14Z)-OH(20)); PA(18:4(6Z,9Z,12Z,15Z)/20:4(6E,8Z,11Z,13E)-2OH(5S,15S)); PA(18:4(6Z,9Z,12Z,15Z)/20:4(6E,8Z,11Z,14Z)+=O(5)); PA(18:4(6Z,9Z,12Z,15Z)/20:4(6E,8Z,11Z,14Z)-OH(5S)); PA(18:4(6Z,9Z,12Z,15Z)/20:4(6Z,8E,10E,14Z)-2OH(5S,12R)); PA(18:4(6Z,9Z,12Z,15Z)/20:4(7E,9E,11Z,13E)-3OH(5S,6R,15S)); PA(18:4(6Z,9Z,12Z,15Z)/20:4(8Z,11Z,14Z,17Z)); PA(18:4(6Z,9Z,12Z,15Z)/20:4(8Z,11Z,14Z,17Z)-2OH(5S,6R)); PA(18:4(6Z,9Z,12Z,15Z)/20:5(5Z,8Z,10E,14Z,17Z)-OH(12)); PA(18:4(6Z,9Z,12Z,15Z)/20:5(5Z,8Z,11Z,14Z,16E)-OH(18)); PA(18:4(6Z,9Z,12Z,15Z)/20:5(5Z,8Z,11Z,14Z,16E)-OH(18R)); PA(18:4(6Z,9Z,12Z,15Z)/20:5(5Z,8Z,11Z,14Z,17Z)); PA(18:4(6Z,9Z,12Z,15Z)/20:5(6E,8Z,11Z,14Z,17Z)-OH(5)); PA(18:4(6Z,9Z,12Z,15Z)/20:5(7Z,9Z,11E,13E,17Z)-3OH(5,6,15)); PA(18:4(6Z,9Z,12Z,15Z)/22:0); PA(18:4(6Z,9Z,12Z,15Z)/22:1(13Z)); PA(18:4(6Z,9Z,12Z,15Z)/22:2(13Z,16Z)); PA(18:4(6Z,9Z,12Z,15Z)/22:4(7Z,10Z,13Z,16Z)); PA(18:4(6Z,9Z,12Z,15Z)/22:5(4Z,7Z,10Z,13Z,16Z)); PA(18:4(6Z,9Z,12Z,15Z)/22:5(4Z,7Z,10Z,13Z,19Z)-O(16,17)); PA(18:4(6Z,9Z,12Z,15Z)/22:5(7Z,10Z,13Z,16Z,19Z)); PA(18:4(6Z,9Z,12Z,15Z)/22:6(4Z,7Z,10Z,12E,16Z,19Z)-OH(14)); PA(18:4(6Z,9Z,12Z,15Z)/22:6(4Z,7Z,10Z,13E,15E,19Z)-OH(17)); PA(18:4(6Z,9Z,12Z,15Z)/22:6(4Z,7Z,10Z,13Z,16Z,19Z)); PA(18:4(6Z,9Z,12Z,15Z)/22:6(4Z,7Z,11E,13Z,15E,19Z)-2OH(10S,17)); PA(18:4(6Z,9Z,12Z,15Z)/22:6(4Z,8Z,10Z,13Z,16Z,19Z)-OH(7)); PA(18:4(6Z,9Z,12Z,15Z)/22:6(5Z,7Z,10Z,13Z,16Z,19Z)-OH(4)); PA(18:4(6Z,9Z,12Z,15Z)/22:6(5Z,8E,10Z,13Z,15E,19Z)-2OH(7S, 17S)); PA(18:4(6Z,9Z,12Z,15Z)/24:0); PA(18:4(6Z,9Z,12Z,15Z)/24:1(15Z)); PA(18:4(6Z,9Z,12Z,15Z)/5-iso PGF2VI); PA(18:4(6Z,9Z,12Z,15Z)/6 keto-PGF1alpha); PA(18:4(6Z,9Z,12Z,15Z)/LTE4); PA(18:4(6Z,9Z,12Z,15Z)/PGD1); PA(18:4(6Z,9Z,12Z,15Z)/PGD2); PA(18:4(6Z,9Z,12Z,15Z)/PGE1); PA(18:4(6Z,9Z,12Z,15Z)/PGE2); PA(18:4(6Z,9Z,12Z,15Z)/PGF1alpha); PA(18:4(6Z,9Z,12Z,15Z)/PGF2alpha); PA(18:4(6Z,9Z,12Z,15Z)/PGJ2); PA(18:4(6Z,9Z,12Z,15Z)/TXB2); PA(19:0/18:1(12Z)-2OH(9,10)); PA(19:0/18:1(12Z)-O(9S,10R)); PA(19:0/18:1(9Z)-O(12,13)); PA(19:0/18:2(10E,12Z)+=O(9)); PA(19:0/18:2(9Z,11E)+=O(13)); PA(19:0/18:3(10,12,15)-OH(9)); PA(19:0/18:3(9,11,15)-OH(13)); PA(19:0/19:0); PA(19:0/20:0); PA(19:0/20:3(5Z,11Z,14Z)-O(8,9)); PA(19:0/20:3(5Z,8Z,11Z)-O(14R,15S)); PA(19:0/20:3(5Z,8Z,14Z)-O(11S,12R)); PA(19:0/20:3(6,8,11)-OH(5)); PA(19:0/20:3(8Z,11Z,14Z)-2OH(5,6)); PA(19:0/20:3(8Z,11Z,14Z)-O(5,6)); PA(19:0/20:4(5E,8Z,12Z,14Z)-OH(11R)); PA(19:0/20:4(5Z,7E,11Z,14Z)-OH(9)); PA(19:0/20:4(5Z,8Z,10E,14Z)-OH(12S)); PA(19:0/20:4(5Z,8Z,11Z,13E)+=O(15)); PA(19:0/20:4(5Z,8Z,11Z,13E)-OH(15S)); PA(19:0/20:4(5Z,8Z,11Z,14Z)-OH(16R)); PA(19:0/20:4(5Z,8Z,11Z,14Z)-OH(17)); PA(19:0/20:4(5Z,8Z,11Z,14Z)-OH(18R)); PA(19:0/20:4(5Z,8Z,11Z,14Z)-OH(19S)); PA(19:0/20:4(5Z,8Z,11Z,14Z)-OH(20)); PA(19:0/20:4(6E,8Z,11Z,13E)-2OH(5S,15S)); PA(19:0/20:4(6E,8Z,11Z,14Z)+=O(5)); PA(19:0/20:4(6E,8Z,11Z,14Z)-OH(5S)); PA(19:0/20:4(6Z,8E,10E,14Z)-2OH(5S,12R)); PA(19:0/20:4(7E,9E,11Z,13E)-3OH(5S,6R,15S)); PA(19:0/20:4(8Z,11Z,14Z,17Z)-2OH(5S,6R)); PA(19:0/20:5(5Z,8Z,10E,14Z,17Z)-OH(12)); PA(19:0/20:5(5Z,8Z,11Z,14Z,16E)-OH(18)); PA(19:0/20:5(5Z,8Z,11Z,14Z,16E)-OH(18R)); PA(19:0/20:5(6E,8Z,11Z,14Z,17Z)-OH(5)); PA(19:0/20:5(7Z,9Z,11E,13E,17Z)-3OH(5,6,15)); PA(19:0/21:0); PA(19:0/22:0); PA(19:0/22:5(4Z,7Z,10Z,13Z,19Z)-O(16,17)); PA(19:0/22:6(4Z,7Z,10Z,12E,16Z,19Z)-OH(14)); PA(19:0/22:6(4Z,7Z,10Z,13E,15E,19Z)-OH(17)); PA(19:0/22:6(4Z,7Z,11E,13Z,15E,19Z)-2OH(10S,17)); PA(19:0/22:6(4Z,8Z,10Z,13Z,16Z,19Z)-OH(7)); PA(19:0/22:6(5Z,7Z,10Z,13Z,16Z,19Z)-OH(4)); PA(19:0/22:6(5Z,8E,10Z,13Z,15E,19Z)-2OH(7S, 17S)); PA(19:0/5-iso PGF2VI); PA(19:0/6 keto-PGF1alpha); PA(19:0/a-21:0); PA(19:0/a-25:0); PA(19:0/i-20:0); PA(19:0/i-21:0); PA(19:0/i-22:0); PA(19:0/i-24:0); PA(19:0/LTE4); PA(19:0/PGD1); PA(19:0/PGD2); PA(19:0/PGE1); PA(19:0/PGE2); PA(19:0/PGF1alpha); PA(19:0/PGF2alpha); PA(19:0/PGJ2); PA(19:0/TXB2); PA(19:2(10Z,13Z)/18:1(12Z)-2OH(9,10)); PA(19:2(10Z,13Z)/18:1(12Z)-O(9S,10R)); PA(19:2(10Z,13Z)/18:1(9Z)-O(12,13)); PA(19:2(10Z,13Z)/18:2(10E,12Z)+=O(9)); PA(19:2(10Z,13Z)/18:2(9Z,11E)+=O(13)); PA(19:2(10Z,13Z)/18:3(10,12,15)-OH(9)); PA(19:2(10Z,13Z)/18:3(9,11,15)-OH(13)); PA(19:2(10Z,13Z)/20:3(5Z,11Z,14Z)-O(8,9)); PA(19:2(10Z,13Z)/20:3(5Z,8Z,11Z)-O(14R,15S)); PA(19:2(10Z,13Z)/20:3(5Z,8Z,14Z)-O(11S,12R)); PA(19:2(10Z,13Z)/20:3(6,8,11)-OH(5)); PA(19:2(10Z,13Z)/20:3(8Z,11Z,14Z)-2OH(5,6)); PA(19:2(10Z,13Z)/20:3(8Z,11Z,14Z)-O(5,6)); PA(19:2(10Z,13Z)/20:4(5E,8Z,12Z,14Z)-OH(11R)); PA(19:2(10Z,13Z)/20:4(5Z,7E,11Z,14Z)-OH(9)); PA(19:2(10Z,13Z)/20:4(5Z,8Z,10E,14Z)-OH(12S)); PA(19:2(10Z,13Z)/20:4(5Z,8Z,11Z,13E)+=O(15)); PA(19:2(10Z,13Z)/20:4(5Z,8Z,11Z,13E)-OH(15S)); PA(19:2(10Z,13Z)/20:4(5Z,8Z,11Z,14Z)-OH(16R)); PA(19:2(10Z,13Z)/20:4(5Z,8Z,11Z,14Z)-OH(17)); PA(19:2(10Z,13Z)/20:4(5Z,8Z,11Z,14Z)-OH(18R)); PA(19:2(10Z,13Z)/20:4(5Z,8Z,11Z,14Z)-OH(19S)); PA(19:2(10Z,13Z)/20:4(5Z,8Z,11Z,14Z)-OH(20)); PA(19:2(10Z,13Z)/20:4(6E,8Z,11Z,13E)-2OH(5S,15S)); PA(19:2(10Z,13Z)/20:4(6E,8Z,11Z,14Z)+=O(5)); PA(19:2(10Z,13Z)/20:4(6E,8Z,11Z,14Z)-OH(5S)); PA(19:2(10Z,13Z)/20:4(6Z,8E,10E,14Z)-2OH(5S,12R)); PA(19:2(10Z,13Z)/20:4(7E,9E,11Z,13E)-3OH(5S,6R,15S)); PA(19:2(10Z,13Z)/20:4(8Z,11Z,14Z,17Z)-2OH(5S,6R)); PA(19:2(10Z,13Z)/20:5(5Z,8Z,10E,14Z,17Z)-OH(12)); PA(19:2(10Z,13Z)/20:5(5Z,8Z,11Z,14Z,16E)-OH(18)); PA(19:2(10Z,13Z)/20:5(5Z,8Z,11Z,14Z,16E)-OH(18R)); PA(19:2(10Z,13Z)/20:5(6E,8Z,11Z,14Z,17Z)-OH(5)); PA(19:2(10Z,13Z)/20:5(7Z,9Z,11E,13E,17Z)-3OH(5,6,15)); PA(19:2(10Z,13Z)/22:5(4Z,7Z,10Z,13Z,19Z)-O(16,17)); PA(19:2(10Z,13Z)/22:6(4Z,7Z,10Z,12E,16Z,19Z)-OH(14)); PA(19:2(10Z,13Z)/22:6(4Z,7Z,10Z,13E,15E,19Z)-OH(17)); PA(19:2(10Z,13Z)/22:6(4Z,7Z,11E,13Z,15E,19Z)-2OH(10S,17)); PA(19:2(10Z,13Z)/22:6(4Z,8Z,10Z,13Z,16Z,19Z)-OH(7)); PA(19:2(10Z,13Z)/22:6(5Z,7Z,10Z,13Z,16Z,19Z)-OH(4)); PA(19:2(10Z,13Z)/22:6(5Z,8E,10Z,13Z,15E,19Z)-2OH(7S, 17S)); PA(19:2(10Z,13Z)/5-iso PGF2VI); PA(19:2(10Z,13Z)/6 keto-PGF1alpha); PA(19:2(10Z,13Z)/LTE4); PA(19:2(10Z,13Z)/PGD1); PA(19:2(10Z,13Z)/PGD2); PA(19:2(10Z,13Z)/PGE1); PA(19:2(10Z,13Z)/PGE2); PA(19:2(10Z,13Z)/PGF1alpha); PA(19:2(10Z,13Z)/PGF2alpha); PA(19:2(10Z,13Z)/PGJ2); PA(19:2(10Z,13Z)/TXB2); PA(20:0/10:0); PA(20:0/12:0); PA(20:0/13:0); PA(20:0/14:0); PA(20:0/14:1(9Z)); PA(20:0/15:0); PA(20:0/16:0); PA(20:0/16:1(9Z)); PA(20:0/17:0); PA(20:0/18:0); PA(20:0/18:1(11Z)); PA(20:0/18:1(12Z)-2OH(9,10)); PA(20:0/18:1(12Z)-O(9S,10R)); PA(20:0/18:1(9Z)); PA(20:0/18:1(9Z)-O(12,13)); PA(20:0/18:2(10E,12Z)+=O(9)); PA(20:0/18:2(9Z,11E)+=O(13)); PA(20:0/18:2(9Z,12Z)); PA(20:0/18:3(10,12,15)-OH(9)); PA(20:0/18:3(6Z,9Z,12Z)); PA(20:0/18:3(9,11,15)-OH(13)); PA(20:0/18:3(9Z,12Z,15Z)); PA(20:0/18:4(6Z,9Z,12Z,15Z)); PA(20:0/19:0); PA(20:0/20:0); PA(20:0/20:1(11Z)); PA(20:0/20:2(11Z,14Z)); PA(20:0/20:3(5Z,11Z,14Z)-O(8,9)); PA(20:0/20:3(5Z,8Z,11Z)); PA(20:0/20:3(5Z,8Z,11Z)-O(14R,15S)); PA(20:0/20:3(5Z,8Z,14Z)-O(11S,12R)); PA(20:0/20:3(6,8,11)-OH(5)); PA(20:0/20:3(8Z,11Z,14Z)); PA(20:0/20:3(8Z,11Z,14Z)-2OH(5,6)); PA(20:0/20:3(8Z,11Z,14Z)-O(5,6)); PA(20:0/20:4(5E,8Z,12Z,14Z)-OH(11R)); PA(20:0/20:4(5Z,7E,11Z,14Z)-OH(9)); PA(20:0/20:4(5Z,8Z,10E,14Z)-OH(12S)); PA(20:0/20:4(5Z,8Z,11Z,13E)+=O(15)); PA(20:0/20:4(5Z,8Z,11Z,13E)-OH(15S)); PA(20:0/20:4(5Z,8Z,11Z,14Z)); PA(20:0/20:4(5Z,8Z,11Z,14Z)-OH(16R)); PA(20:0/20:4(5Z,8Z,11Z,14Z)-OH(17)); PA(20:0/20:4(5Z,8Z,11Z,14Z)-OH(18R)); PA(20:0/20:4(5Z,8Z,11Z,14Z)-OH(19S)); PA(20:0/20:4(5Z,8Z,11Z,14Z)-OH(20)); PA(20:0/20:4(6E,8Z,11Z,13E)-2OH(5S,15S)); PA(20:0/20:4(6E,8Z,11Z,14Z)+=O(5)); PA(20:0/20:4(6E,8Z,11Z,14Z)-OH(5S)); PA(20:0/20:4(6Z,8E,10E,14Z)-2OH(5S,12R)); PA(20:0/20:4(7E,9E,11Z,13E)-3OH(5S,6R,15S)); PA(20:0/20:4(8Z,11Z,14Z,17Z)); PA(20:0/20:4(8Z,11Z,14Z,17Z)-2OH(5S,6R)); PA(20:0/20:5(5Z,8Z,10E,14Z,17Z)-OH(12)); PA(20:0/20:5(5Z,8Z,11Z,14Z,16E)-OH(18)); PA(20:0/20:5(5Z,8Z,11Z,14Z,16E)-OH(18R)); PA(20:0/20:5(5Z,8Z,11Z,14Z,17Z)); PA(20:0/20:5(6E,8Z,11Z,14Z,17Z)-OH(5)); PA(20:0/20:5(7Z,9Z,11E,13E,17Z)-3OH(5,6,15)); PA(20:0/21:0); PA(20:0/22:0); PA(20:0/22:1(13Z)); PA(20:0/22:2(13Z,16Z)); PA(20:0/22:4(7Z,10Z,13Z,16Z)); PA(20:0/22:5(4Z,7Z,10Z,13Z,16Z)); PA(20:0/22:5(4Z,7Z,10Z,13Z,19Z)-O(16,17)); PA(20:0/22:5(7Z,10Z,13Z,16Z,19Z)); PA(20:0/22:6(4Z,7Z,10Z,12E,16Z,19Z)-OH(14)); PA(20:0/22:6(4Z,7Z,10Z,13E,15E,19Z)-OH(17)); PA(20:0/22:6(4Z,7Z,10Z,13Z,16Z,19Z)); PA(20:0/22:6(4Z,7Z,11E,13Z,15E,19Z)-2OH(10S,17)); PA(20:0/22:6(4Z,8Z,10Z,13Z,16Z,19Z)-OH(7)); PA(20:0/22:6(5Z,7Z,10Z,13Z,16Z,19Z)-OH(4)); PA(20:0/22:6(5Z,8E,10Z,13Z,15E,19Z)-2OH(7S, 17S)); PA(20:0/24:0); PA(20:0/24:1(15Z)); PA(20:0/5-iso PGF2VI); PA(20:0/6 keto-PGF1alpha); PA(20:0/8:0); PA(20:0/a-13:0); PA(20:0/a-15:0); PA(20:0/a-17:0); PA(20:0/a-21:0); PA(20:0/a-25:0); PA(20:0/i-12:0); PA(20:0/i-13:0); PA(20:0/i-14:0); PA(20:0/i-15:0); PA(20:0/i-16:0); PA(20:0/i-17:0); PA(20:0/i-18:0); PA(20:0/i-19:0); PA(20:0/i-20:0); PA(20:0/i-21:0); PA(20:0/i-22:0); PA(20:0/i-24:0); PA(20:0/LTE4); PA(20:0/PGD1); PA(20:0/PGD2); PA(20:0/PGE1); PA(20:0/PGE2); PA(20:0/PGF1alpha); PA(20:0/PGF2alpha); PA(20:0/PGJ2); PA(20:0/TXB2); PA(20:1(11Z)/14:0); PA(20:1(11Z)/14:1(9Z)); PA(20:1(11Z)/15:0); PA(20:1(11Z)/16:0); PA(20:1(11Z)/16:1(9Z)); PA(20:1(11Z)/18:0); PA(20:1(11Z)/18:1(11Z)); PA(20:1(11Z)/18:1(12Z)-2OH(9,10)); PA(20:1(11Z)/18:1(12Z)-O(9S,10R)); PA(20:1(11Z)/18:1(9Z)); PA(20:1(11Z)/18:1(9Z)-O(12,13)); PA(20:1(11Z)/18:2(10E,12Z)+=O(9)); PA(20:1(11Z)/18:2(9Z,11E)+=O(13)); PA(20:1(11Z)/18:2(9Z,12Z)); PA(20:1(11Z)/18:3(10,12,15)-OH(9)); PA(20:1(11Z)/18:3(6Z,9Z,12Z)); PA(20:1(11Z)/18:3(9,11,15)-OH(13)); PA(20:1(11Z)/18:3(9Z,12Z,15Z)); PA(20:1(11Z)/18:4(6Z,9Z,12Z,15Z)); PA(20:1(11Z)/20:0); PA(20:1(11Z)/20:1(11Z)); PA(20:1(11Z)/20:2(11Z,14Z)); PA(20:1(11Z)/20:3(5Z,11Z,14Z)-O(8,9)); PA(20:1(11Z)/20:3(5Z,8Z,11Z)); PA(20:1(11Z)/20:3(5Z,8Z,11Z)-O(14R,15S)); PA(20:1(11Z)/20:3(5Z,8Z,14Z)-O(11S,12R)); PA(20:1(11Z)/20:3(6,8,11)-OH(5)); PA(20:1(11Z)/20:3(8Z,11Z,14Z)); PA(20:1(11Z)/20:3(8Z,11Z,14Z)-2OH(5,6)); PA(20:1(11Z)/20:3(8Z,11Z,14Z)-O(5,6)); PA(20:1(11Z)/20:4(5E,8Z,12Z,14Z)-OH(11R)); PA(20:1(11Z)/20:4(5Z,7E,11Z,14Z)-OH(9)); PA(20:1(11Z)/20:4(5Z,8Z,10E,14Z)-OH(12S)); PA(20:1(11Z)/20:4(5Z,8Z,11Z,13E)+=O(15)); PA(20:1(11Z)/20:4(5Z,8Z,11Z,13E)-OH(15S)); PA(20:1(11Z)/20:4(5Z,8Z,11Z,14Z)); PA(20:1(11Z)/20:4(5Z,8Z,11Z,14Z)-OH(16R)); PA(20:1(11Z)/20:4(5Z,8Z,11Z,14Z)-OH(17)); PA(20:1(11Z)/20:4(5Z,8Z,11Z,14Z)-OH(18R)); PA(20:1(11Z)/20:4(5Z,8Z,11Z,14Z)-OH(19S)); PA(20:1(11Z)/20:4(5Z,8Z,11Z,14Z)-OH(20)); PA(20:1(11Z)/20:4(6E,8Z,11Z,13E)-2OH(5S,15S)); PA(20:1(11Z)/20:4(6E,8Z,11Z,14Z)+=O(5)); PA(20:1(11Z)/20:4(6E,8Z,11Z,14Z)-OH(5S)); PA(20:1(11Z)/20:4(6Z,8E,10E,14Z)-2OH(5S,12R)); PA(20:1(11Z)/20:4(7E,9E,11Z,13E)-3OH(5S,6R,15S)); PA(20:1(11Z)/20:4(8Z,11Z,14Z,17Z)); PA(20:1(11Z)/20:4(8Z,11Z,14Z,17Z)-2OH(5S,6R)); PA(20:1(11Z)/20:5(5Z,8Z,10E,14Z,17Z)-OH(12)); PA(20:1(11Z)/20:5(5Z,8Z,11Z,14Z,16E)-OH(18)); PA(20:1(11Z)/20:5(5Z,8Z,11Z,14Z,16E)-OH(18R)); PA(20:1(11Z)/20:5(5Z,8Z,11Z,14Z,17Z)); PA(20:1(11Z)/20:5(6E,8Z,11Z,14Z,17Z)-OH(5)); PA(20:1(11Z)/20:5(7Z,9Z,11E,13E,17Z)-3OH(5,6,15)); PA(20:1(11Z)/22:0); PA(20:1(11Z)/22:1(13Z)); PA(20:1(11Z)/22:2(13Z,16Z)); PA(20:1(11Z)/22:4(7Z,10Z,13Z,16Z)); PA(20:1(11Z)/22:5(4Z,7Z,10Z,13Z,16Z)); PA(20:1(11Z)/22:5(4Z,7Z,10Z,13Z,19Z)-O(16,17)); PA(20:1(11Z)/22:5(7Z,10Z,13Z,16Z,19Z)); PA(20:1(11Z)/22:6(4Z,7Z,10Z,12E,16Z,19Z)-OH(14)); PA(20:1(11Z)/22:6(4Z,7Z,10Z,13E,15E,19Z)-OH(17)); PA(20:1(11Z)/22:6(4Z,7Z,10Z,13Z,16Z,19Z)); PA(20:1(11Z)/22:6(4Z,7Z,11E,13Z,15E,19Z)-2OH(10S,17)); PA(20:1(11Z)/22:6(4Z,8Z,10Z,13Z,16Z,19Z)-OH(7)); PA(20:1(11Z)/22:6(5Z,7Z,10Z,13Z,16Z,19Z)-OH(4)); PA(20:1(11Z)/22:6(5Z,8E,10Z,13Z,15E,19Z)-2OH(7S, 17S)); PA(20:1(11Z)/24:0); PA(20:1(11Z)/24:1(15Z)); PA(20:1(11Z)/5-iso PGF2VI); PA(20:1(11Z)/6 keto-PGF1alpha); PA(20:1(11Z)/LTE4); PA(20:1(11Z)/PGD1); PA(20:1(11Z)/PGD2); PA(20:1(11Z)/PGE1); PA(20:1(11Z)/PGE2); PA(20:1(11Z)/PGF1alpha); PA(20:1(11Z)/PGF2alpha); PA(20:1(11Z)/PGJ2); PA(20:1(11Z)/TXB2); PA(20:2(11Z,14Z)/14:0); PA(20:2(11Z,14Z)/14:1(9Z)); PA(20:2(11Z,14Z)/15:0); PA(20:2(11Z,14Z)/16:0); PA(20:2(11Z,14Z)/16:1(9Z)); PA(20:2(11Z,14Z)/18:0); PA(20:2(11Z,14Z)/18:1(11Z)); PA(20:2(11Z,14Z)/18:1(12Z)-2OH(9,10)); PA(20:2(11Z,14Z)/18:1(12Z)-O(9S,10R)); PA(20:2(11Z,14Z)/18:1(9Z)); PA(20:2(11Z,14Z)/18:1(9Z)-O(12,13)); PA(20:2(11Z,14Z)/18:2(10E,12Z)+=O(9)); PA(20:2(11Z,14Z)/18:2(9Z,11E)+=O(13)); PA(20:2(11Z,14Z)/18:2(9Z,12Z)); PA(20:2(11Z,14Z)/18:3(10,12,15)-OH(9)); PA(20:2(11Z,14Z)/18:3(6Z,9Z,12Z)); PA(20:2(11Z,14Z)/18:3(9,11,15)-OH(13)); PA(20:2(11Z,14Z)/18:3(9Z,12Z,15Z)); PA(20:2(11Z,14Z)/18:4(6Z,9Z,12Z,15Z)); PA(20:2(11Z,14Z)/20:0); PA(20:2(11Z,14Z)/20:1(11Z)); PA(20:2(11Z,14Z)/20:2(11Z,14Z)); PA(20:2(11Z,14Z)/20:3(5Z,11Z,14Z)-O(8,9)); PA(20:2(11Z,14Z)/20:3(5Z,8Z,11Z)); PA(20:2(11Z,14Z)/20:3(5Z,8Z,11Z)-O(14R,15S)); PA(20:2(11Z,14Z)/20:3(5Z,8Z,14Z)-O(11S,12R)); PA(20:2(11Z,14Z)/20:3(6,8,11)-OH(5)); PA(20:2(11Z,14Z)/20:3(8Z,11Z,14Z)); PA(20:2(11Z,14Z)/20:3(8Z,11Z,14Z)-2OH(5,6)); PA(20:2(11Z,14Z)/20:3(8Z,11Z,14Z)-O(5,6)); PA(20:2(11Z,14Z)/20:4(5E,8Z,12Z,14Z)-OH(11R)); PA(20:2(11Z,14Z)/20:4(5Z,7E,11Z,14Z)-OH(9)); PA(20:2(11Z,14Z)/20:4(5Z,8Z,10E,14Z)-OH(12S)); PA(20:2(11Z,14Z)/20:4(5Z,8Z,11Z,13E)+=O(15)); PA(20:2(11Z,14Z)/20:4(5Z,8Z,11Z,13E)-OH(15S)); PA(20:2(11Z,14Z)/20:4(5Z,8Z,11Z,14Z)); PA(20:2(11Z,14Z)/20:4(5Z,8Z,11Z,14Z)-OH(16R)); PA(20:2(11Z,14Z)/20:4(5Z,8Z,11Z,14Z)-OH(17)); PA(20:2(11Z,14Z)/20:4(5Z,8Z,11Z,14Z)-OH(18R)); PA(20:2(11Z,14Z)/20:4(5Z,8Z,11Z,14Z)-OH(19S)); PA(20:2(11Z,14Z)/20:4(5Z,8Z,11Z,14Z)-OH(20)); PA(20:2(11Z,14Z)/20:4(6E,8Z,11Z,13E)-2OH(5S,15S)); PA(20:2(11Z,14Z)/20:4(6E,8Z,11Z,14Z)+=O(5)); PA(20:2(11Z,14Z)/20:4(6E,8Z,11Z,14Z)-OH(5S)); PA(20:2(11Z,14Z)/20:4(6Z,8E,10E,14Z)-2OH(5S,12R)); PA(20:2(11Z,14Z)/20:4(7E,9E,11Z,13E)-3OH(5S,6R,15S)); PA(20:2(11Z,14Z)/20:4(8Z,11Z,14Z,17Z)); PA(20:2(11Z,14Z)/20:4(8Z,11Z,14Z,17Z)-2OH(5S,6R)); PA(20:2(11Z,14Z)/20:5(5Z,8Z,10E,14Z,17Z)-OH(12)); PA(20:2(11Z,14Z)/20:5(5Z,8Z,11Z,14Z,16E)-OH(18)); PA(20:2(11Z,14Z)/20:5(5Z,8Z,11Z,14Z,16E)-OH(18R)); PA(20:2(11Z,14Z)/20:5(5Z,8Z,11Z,14Z,17Z)); PA(20:2(11Z,14Z)/20:5(6E,8Z,11Z,14Z,17Z)-OH(5)); PA(20:2(11Z,14Z)/20:5(7Z,9Z,11E,13E,17Z)-3OH(5,6,15)); PA(20:2(11Z,14Z)/22:0); PA(20:2(11Z,14Z)/22:1(13Z)); PA(20:2(11Z,14Z)/22:2(13Z,16Z)); PA(20:2(11Z,14Z)/22:4(7Z,10Z,13Z,16Z)); PA(20:2(11Z,14Z)/22:5(4Z,7Z,10Z,13Z,16Z)); PA(20:2(11Z,14Z)/22:5(4Z,7Z,10Z,13Z,19Z)-O(16,17)); PA(20:2(11Z,14Z)/22:5(7Z,10Z,13Z,16Z,19Z)); PA(20:2(11Z,14Z)/22:6(4Z,7Z,10Z,12E,16Z,19Z)-OH(14)); PA(20:2(11Z,14Z)/22:6(4Z,7Z,10Z,13E,15E,19Z)-OH(17)); PA(20:2(11Z,14Z)/22:6(4Z,7Z,10Z,13Z,16Z,19Z)); PA(20:2(11Z,14Z)/22:6(4Z,7Z,11E,13Z,15E,19Z)-2OH(10S,17)); PA(20:2(11Z,14Z)/22:6(4Z,8Z,10Z,13Z,16Z,19Z)-OH(7)); PA(20:2(11Z,14Z)/22:6(5Z,7Z,10Z,13Z,16Z,19Z)-OH(4)); PA(20:2(11Z,14Z)/22:6(5Z,8E,10Z,13Z,15E,19Z)-2OH(7S, 17S)); PA(20:2(11Z,14Z)/24:0); PA(20:2(11Z,14Z)/24:1(15Z)); PA(20:2(11Z,14Z)/5-iso PGF2VI); PA(20:2(11Z,14Z)/6 keto-PGF1alpha); PA(20:2(11Z,14Z)/LTE4); PA(20:2(11Z,14Z)/PGD1); PA(20:2(11Z,14Z)/PGD2); PA(20:2(11Z,14Z)/PGE1); PA(20:2(11Z,14Z)/PGE2); PA(20:2(11Z,14Z)/PGF1alpha); PA(20:2(11Z,14Z)/PGF2alpha); PA(20:2(11Z,14Z)/PGJ2); PA(20:2(11Z,14Z)/TXB2); PA(20:3(5Z,11Z,14Z)-O(8,9)/10:0); PA(20:3(5Z,11Z,14Z)-O(8,9)/12:0); PA(20:3(5Z,11Z,14Z)-O(8,9)/13:0); PA(20:3(5Z,11Z,14Z)-O(8,9)/14:0); PA(20:3(5Z,11Z,14Z)-O(8,9)/14:1(9Z)); PA(20:3(5Z,11Z,14Z)-O(8,9)/15:0); PA(20:3(5Z,11Z,14Z)-O(8,9)/16:0); PA(20:3(5Z,11Z,14Z)-O(8,9)/16:1(9Z)); PA(20:3(5Z,11Z,14Z)-O(8,9)/17:0); PA(20:3(5Z,11Z,14Z)-O(8,9)/18:0); PA(20:3(5Z,11Z,14Z)-O(8,9)/18:1(11Z)); PA(20:3(5Z,11Z,14Z)-O(8,9)/18:1(9Z)); PA(20:3(5Z,11Z,14Z)-O(8,9)/18:2(9Z,11Z)); PA(20:3(5Z,11Z,14Z)-O(8,9)/18:2(9Z,12Z)); PA(20:3(5Z,11Z,14Z)-O(8,9)/18:3(6Z,9Z,12Z)); PA(20:3(5Z,11Z,14Z)-O(8,9)/18:3(9Z,12Z,15Z)); PA(20:3(5Z,11Z,14Z)-O(8,9)/18:4(6Z,9Z,12Z,15Z)); PA(20:3(5Z,11Z,14Z)-O(8,9)/19:0); PA(20:3(5Z,11Z,14Z)-O(8,9)/19:2(10Z,13Z)); PA(20:3(5Z,11Z,14Z)-O(8,9)/20:0); PA(20:3(5Z,11Z,14Z)-O(8,9)/20:1(11Z)); PA(20:3(5Z,11Z,14Z)-O(8,9)/20:2(11Z,14Z)); PA(20:3(5Z,11Z,14Z)-O(8,9)/20:3(5Z,8Z,11Z)); PA(20:3(5Z,11Z,14Z)-O(8,9)/20:3(8Z,11Z,14Z)); PA(20:3(5Z,11Z,14Z)-O(8,9)/20:4(5Z,8Z,11Z,14Z)); PA(20:3(5Z,11Z,14Z)-O(8,9)/20:4(8Z,11Z,14Z,17Z)); PA(20:3(5Z,11Z,14Z)-O(8,9)/20:5(5Z,8Z,11Z,14Z,17Z)); PA(20:3(5Z,11Z,14Z)-O(8,9)/21:0); PA(20:3(5Z,11Z,14Z)-O(8,9)/22:0); PA(20:3(5Z,11Z,14Z)-O(8,9)/22:1(13Z)); PA(20:3(5Z,11Z,14Z)-O(8,9)/22:2(13Z,16Z)); PA(20:3(5Z,11Z,14Z)-O(8,9)/22:4(7Z,10Z,13Z,16Z)); PA(20:3(5Z,11Z,14Z)-O(8,9)/22:5(4Z,7Z,10Z,13Z,16Z)); PA(20:3(5Z,11Z,14Z)-O(8,9)/22:5(7Z,10Z,13Z,16Z,19Z)); PA(20:3(5Z,11Z,14Z)-O(8,9)/22:6(4Z,7Z,10Z,13Z,16Z,19Z)); PA(20:3(5Z,11Z,14Z)-O(8,9)/24:0); PA(20:3(5Z,11Z,14Z)-O(8,9)/24:1(15Z)); PA(20:3(5Z,11Z,14Z)-O(8,9)/2:0); PA(20:3(5Z,11Z,14Z)-O(8,9)/8:0); PA(20:3(5Z,11Z,14Z)-O(8,9)/a-13:0); PA(20:3(5Z,11Z,14Z)-O(8,9)/a-15:0); PA(20:3(5Z,11Z,14Z)-O(8,9)/a-17:0); PA(20:3(5Z,11Z,14Z)-O(8,9)/a-21:0); PA(20:3(5Z,11Z,14Z)-O(8,9)/a-25:0); PA(20:3(5Z,11Z,14Z)-O(8,9)/i-12:0); PA(20:3(5Z,11Z,14Z)-O(8,9)/i-13:0); PA(20:3(5Z,11Z,14Z)-O(8,9)/i-14:0); PA(20:3(5Z,11Z,14Z)-O(8,9)/i-15:0); PA(20:3(5Z,11Z,14Z)-O(8,9)/i-16:0); PA(20:3(5Z,11Z,14Z)-O(8,9)/i-17:0); PA(20:3(5Z,11Z,14Z)-O(8,9)/i-18:0); PA(20:3(5Z,11Z,14Z)-O(8,9)/i-19:0); PA(20:3(5Z,11Z,14Z)-O(8,9)/i-20:0); PA(20:3(5Z,11Z,14Z)-O(8,9)/i-21:0); PA(20:3(5Z,11Z,14Z)-O(8,9)/i-22:0); PA(20:3(5Z,11Z,14Z)-O(8,9)/i-24:0); PA(20:3(5Z,11Z,14Z)-O(8,9)/P-16:0); PA(20:3(5Z,8Z,11Z)-O(14R,15S)/10:0); PA(20:3(5Z,8Z,11Z)-O(14R,15S)/12:0); PA(20:3(5Z,8Z,11Z)-O(14R,15S)/13:0); PA(20:3(5Z,8Z,11Z)-O(14R,15S)/14:0); PA(20:3(5Z,8Z,11Z)-O(14R,15S)/14:1(9Z)); PA(20:3(5Z,8Z,11Z)-O(14R,15S)/15:0); PA(20:3(5Z,8Z,11Z)-O(14R,15S)/16:0); PA(20:3(5Z,8Z,11Z)-O(14R,15S)/16:1(9Z)); PA(20:3(5Z,8Z,11Z)-O(14R,15S)/17:0); PA(20:3(5Z,8Z,11Z)-O(14R,15S)/18:0); PA(20:3(5Z,8Z,11Z)-O(14R,15S)/18:1(11Z)); PA(20:3(5Z,8Z,11Z)-O(14R,15S)/18:1(9Z)); PA(20:3(5Z,8Z,11Z)-O(14R,15S)/18:2(9Z,11Z)); PA(20:3(5Z,8Z,11Z)-O(14R,15S)/18:2(9Z,12Z)); PA(20:3(5Z,8Z,11Z)-O(14R,15S)/18:3(6Z,9Z,12Z))